Skeletal Muscle ['T3(81363)'] (ACabbia/tissueModels-distance): COA SYNTHESIS
Organism: an organism or community that the file does not name
7 reactions and 9 genes.
The model file names no subsystems; reactions are grouped by the subsystem or pathway that their identifiers have in BiGG, VMH, KEGG or MetaCyc, so a group may be only a fragment of its pathway.

1. ATP:pantothenate 4-phosphotransferase Pantothenate and CoA biosynthesis EC:2.7.1.33 (r0579), EC 2.7.1.34
   ATP(4-) + pantetheine → ADP(3-) + proton + pantetheine 4'-phosphate(2-)  (mitochondrion)
   Genes: HGNC:15894 or HGNC:19365 or HGNC:19366 or HGNC:8598

2. N-[(R)-4-Phosphopantothenoyl]-L-cysteine carboxy-lyase Pantothenate and CoA biosynthesis EC:4.1.1.36 (r0614)
   N-[(R)-4-phosphonatopantothenoyl]-L-cysteinate(3-) + proton ⇌ carbon dioxide + pantetheine 4'-phosphate(2-)  (mitochondrion)
   Genes: HGNC:28107

3. N-((R)-Pantothenoyl)-L-cysteine carboxy-lyase Pantothenate and CoA biosynthesis EC:4.1.1.30 (r0580)
   N-[(R)-pantothenoyl]-L-cysteinate + proton → carbon dioxide + pantetheine  (cytoplasm)

4. ATP:pantothenate 4-phosphotransferase Pantothenate and CoA biosynthesis EC:2.7.1.33 (r0578)
   ATP(4-) + pantetheine ⇌ ADP(3-) + proton + pantetheine 4'-phosphate(2-)  (cytoplasm)
   Genes: HGNC:15894 or HGNC:19365 or HGNC:19366 or HGNC:8598

5. Phosphopantetheine adenylyltransferase (EC 2.7.7.3) (PTPAT)
   ATP(4-) + proton + pantetheine 4'-phosphate(2-) → 3'-dephospho-CoA(2-) + diphosphate(3-)  (cytoplasm)
   Genes: HGNC:29932

6. Dephospho-CoA nucleotidohydrolase Pantothenate and CoA biosynthesis EC:3.6.1.9 (r0591)
   3'-dephospho-CoA(2-) + water ⇌ AMP(2-) + 2 proton + pantetheine 4'-phosphate(2-)  (cytoplasm)
   Genes: HGNC:3356 or HGNC:3358

7. (R)-4-Phosphopantothenate:L-cysteine ligase EC:6.3.2.5 (r0671)
   (R)-4'-phosphonatopantothenate(3-) + CTP(4-) + L-cysteine → N-[(R)-4-phosphonatopantothenoyl]-L-cysteinate(3-) + CMP(2-) + proton + diphosphate(3-)  (cytoplasm)
   Genes: HGNC:25686

Genes: HGNC:29932, HGNC:15894, HGNC:19365, HGNC:19366, HGNC:8598, HGNC:3356, HGNC:3358, HGNC:28107, HGNC:25686